Path2Models BMID000000140525: Amino sugar and nucleotide sugar metabolism
Organism: Klebsiella pneumoniae subsp. pneumoniae (strain ATCC 700721 / MGH 78578)
44 reactions and 53 genes.
The model assigns no subsystems; reactions are grouped by the KEGG pathway of their KEGG reaction, so a group may be only a fragment of its pathway. Arrows are two-way because the pipeline did not curate directions.

reaction | equation | compartment | EC | gene rule | PMID
MNXR55998_i: UDP-glucose 4-epimerase | UDP-D-glucose(2-) ⇌ UDP-alpha-D-galactose | intracellular | 5.1.3.2 | KPN_00773 | -
MNXR56013_i: UDP-glucose:alpha-D-galactose-1-phosphate uridylyltransferase | alpha-D-galactose 1-phosphate(2-) + UDP-D-glucose(2-) ⇌ alpha-D-glucose 1-phosphate(2-) + UDP-alpha-D-galactose | intracellular | 2.7.7.12 | KPN_00772 | -
MNXR34277_i: alpha-D-Glucose 1-phosphate 1,6-phosphomutase | alpha-D-glucose 6-phosphate(2-) ⇌ alpha-D-glucose 1-phosphate(2-) | intracellular | 5.4.2.10, 5.4.2.2, 5.4.2.5, 5.4.2.6, 5.4.2.8 | KPN_00711 | -
MNXR37123_i: UTP:alpha-D-glucose-1-phosphate uridylyltransferase | H(+) + diphosphate(3-) + UDP-D-glucose(2-) ⇌ H(+) + UTP (3-) + alpha-D-glucose 1-phosphate(2-) | intracellular | 2.7.7.9 | KPN_02202 or KPN_02515 | -
MNXR33815_i: ATP:alpha-D-glucose-1-phosphate adenylyltransferase | H(+) + ATP + alpha-D-glucose 1-phosphate(2-) ⇌ diphosphate(3-) + ADP-D-glucose | intracellular | 2.7.7.27 | KPN_03796 | -
MNXR5200_i: UTP:N-acetyl-alpha-D-glucosamine-1-phosphate uridylyltransferase | H(+) + diphosphate(3-) + UDP-N-acetyl-alpha-D-glucosamine(2-) ⇌ H(+) + UTP (3-) + N-acetyl-alpha-D-glucosamine 1-phosphate(2-) | intracellular | 2.7.7.23 | KPN_04135 | -
MNXR2417_i: Acetyl-CoA:D-glucosamine-1-phosphate N-acetyltransferase | H(+) + CoA + N-acetyl-alpha-D-glucosamine 1-phosphate(2-) ⇌ acetyl-CoA(4-) + alpha-D-glucosamine 1-phosphate(1-) | intracellular | 2.3.1.157 | KPN_04135 | -
MNXR375_i: acetyl-CoA:D-glucosamine-6-phosphate N-acetyltransferase | H(+) + CoA + N-acetyl-D-glucosamine 6-phosphate ⇌ acetyl-CoA(4-) + 2-ammonio-2-deoxy-D-glucopyranose 6-phosphate(1-) | intracellular | 2.3.1.4 | KPN_00698 | -
MNXR37162_i: L-glutamine:D-fructose-6-phosphate isomerase (deaminating) | L-glutamine zwitterion + beta-D-fructofuranose 6-phosphate(2-) ⇌ 2-ammonio-2-deoxy-D-glucopyranose 6-phosphate(1-) + L-glutamate | intracellular | 2.6.1.16 | KPN_04134 or KPN_00699 or KPN_01117 | -
MNXR37125_i: D-glucosamine-6-phosphate aminohydrolase (ketol isomerizing) | H2O + 2-ammonio-2-deoxy-D-glucopyranose 6-phosphate(1-) ⇌ NH4(+) + beta-D-fructofuranose 6-phosphate(2-) | intracellular | 3.5.99.6 | KPN_00699 or KPN_01117 or KPN_04134 | -
MNXR35757_i: alpha-D-Glucose 6-phosphate ketol-isomerase | beta-D-fructofuranose 6-phosphate(2-) ⇌ alpha-D-glucose 6-phosphate(2-) | intracellular | 5.3.1.9 | KPN_02959 or KPN_04413 | -
MNXR15133_i: Protein-N(pai)-phosphohistidine:sugar N(pai)-phosphotransferase | 2 H(+) + alpha-D-glucose 6-phosphate(2-) + Protein histidine ⇌ D-glucopyranose + Protein N(pi)-phospho-L-histidine | intracellular | 2.7.1.69 | KPN_00432 or KPN_01099 or KPN_01512 or KPN_02764 | -
MNXR15097_i: Protein-N(pai)-phosphohistidine:sugar N(pai)-phosphotransferase | 2 H(+) + D-mannopyranose 6-phosphate(2-) + Protein histidine ⇌ D-mannopyranose + Protein N(pi)-phospho-L-histidine | intracellular | 2.7.1.69 | KPN_00549 or KPN_00550 or KPN_00551 or KPN_00552 or KPN_02333 or KPN_02334 or KPN_02335 or KPN_04802 or KPN_04803 or KPN_04804 or KPN_04805 | -
MNXR18215_i: Protein-N(pai)-phosphohistidine:sugar N(pai)-phosphotransferase | 2 H(+) + N-acetyl-beta-muramate 6-phosphate + Protein histidine ⇌ N-acetylmuramate + Protein N(pi)-phospho-L-histidine | intracellular | 2.7.1.69 | KPN_02764 or KPN_04044 | -
MNXR15098_i: Protein-N(pai)-phosphohistidine:sugar N(pai)-phosphotransferase | 2 H(+) + 2-ammonio-2-deoxy-D-glucopyranose 6-phosphate(1-) + Protein histidine ⇌ 2-ammonio-2-deoxy-D-glucopyranose + Protein N(pi)-phospho-L-histidine | intracellular | 2.7.1.69 | KPN_02960 | -
MNXR15961_i: Protein-N(pai)-phosphohistidine:sugar N(pai)-phosphotransferase | 2 H(+) + N-acetyl-D-glucosamine 6-phosphate + Protein histidine ⇌ N-acetyl-D-glucosamine + Protein N(pi)-phospho-L-histidine | intracellular | 2.7.1.69 | KPN_00700 | -
MNXR376_i: D-Mannitol:NAD+ 2-oxidoreductase | H(+) + N-acetyl-D-glucosamine 6-phosphate + ADP ⇌ N-acetyl-D-glucosamine + ATP | intracellular | 2.7.1.59 | KPN_01116 | -
MNXR5635_i: chitobiose N-acetylglucosaminohydrolase | N,N'-diacetylchitobiose + H2O ⇌ 2 N-acetyl-D-glucosamine | intracellular | 3.2.1.52 | KPN_01104 | -
MNXR35573_i: D-Mannitol:NAD+ 2-oxidoreductase | H2O + chitin ⇌ N-acetyl-D-glucosamine + chitin | intracellular | 3.2.1.14 | KPN_01201 | -
MNXR35709_i: [1,4-(N-Acetyl-beta-D-glucosaminyl)]n glycanohydrolase | H2O + chitin ⇌ N-acetyl-D-glucosaminide + chitin | intracellular | 3.2.1.14 | KPN_01201 | -
MNXR2949_i: ATP:D-mannose 6-phosphotransferase | H(+) + D-mannopyranose 6-phosphate(2-) + ADP ⇌ D-mannopyranose + ATP | intracellular | 2.7.1.1, 2.7.1.7 | KPN_00549 or KPN_00550 or KPN_00551 or KPN_00552 or KPN_02333 or KPN_02334 or KPN_02335 or KPN_04802 or KPN_04803 or KPN_04804 or KPN_04805 | -
MNXR14890_i: ATP:alpha-D-glucose 6-phosphotransferase | H(+) + alpha-D-glucose 6-phosphate(2-) + ADP ⇌ ATP + alpha-D-glucose | intracellular | 2.7.1.1, 2.7.1.2 | KPN_02738 | -
MNXR14977_i: Polyphosphate:D-glucose 6-phosphotransferase | an oligophosphate + alpha-D-glucose ⇌ an oligophosphate + alpha-D-glucose 6-phosphate(2-) | intracellular | 2.7.1.63 | KPN_02738 | -
MNXR35952_i: ATP:D-fructose 6-phosphotransferase | H(+) + ADP + beta-D-fructofuranose 6-phosphate(2-) ⇌ beta-D-fructofuranose + ATP | intracellular | 2.7.1.1, 2.7.1.4 | KPN_00337 or KPN_00516 or KPN_03076 | -
MNXR35641_i: D-mannose-6-phosphate aldose-ketose-isomerase | beta-D-fructofuranose 6-phosphate(2-) ⇌ D-mannopyranose 6-phosphate(2-) | intracellular | 5.3.1.8 | KPN_01515 | -
MNXR542_i: N-Acetyl-D-glucosamine-6-phosphate amidohydrolase | H2O + N-acetyl-D-glucosamine 6-phosphate ⇌ acetate + 2-ammonio-2-deoxy-D-glucopyranose 6-phosphate(1-) | intracellular | 3.5.1.25 | KPN_00698 | -
MNXR4183_i: D-Glucosamine 1-phosphate 1,6-phosphomutase | alpha-D-glucosamine 1-phosphate(1-) ⇌ 2-ammonio-2-deoxy-D-glucopyranose 6-phosphate(1-) | intracellular | 5.4.2.10, 5.4.2.2 | KPN_03586 | -
MNXR32552_i: R07659 | UDP-4-amino-4-deoxy-beta-L-arabinose + 2-oxoglutarate ⇌ UDP-beta-L-threo-pentopyranos-4-ulose(2-) + L-glutamate | intracellular | 2.6.1.87 | KPN_03847 | -
MNXR5228_i: R07658 | NAD(+) + UDP-alpha-D-glucuronate(3-) ⇌ NADH(2-) + CO(2) + UDP-beta-L-threo-pentopyranos-4-ulose(2-) | intracellular | 1.1.1.305 | KPN_03845 | -
MNXR24865_i: UDP-glucose:NAD+ 6-oxidoreductase | H2O + UDP-D-glucose(2-) + 2 NAD(+) ⇌ 3 H(+) + 2 NADH(2-) + UDP-alpha-D-glucuronate(3-) | intracellular | 1.1.1.22 | KPN_02493 | -
MNXR55975_i: UDP-N-acetyl-D-mannosamine:NAD+ 1-oxidoreductase | H2O + 2 NAD(+) + UDP-N-acetyl-alpha-D-mannosamine ⇌ 3 H(+) + 2 NADH(2-) + UDP-N-acetyl-alpha-D-mannosaminouronate | intracellular | 1.1.1.336 | KPN_04287 | -
MNXR56251_i: UDP-N-acetylmuramate:NADP+ oxidoreductase | H(+) + NADH(2-) + UDP-N-acetyl-3-O-(1-carboxylatovinyl)-alpha-D-glucosamine ⇌ UDP-N-acetyl-alpha-D-muramate + NAD(+) | intracellular | 1.1.1.158 | KPN_04350 | -
MNXR55988_i: UDP-N-acetylmuramate:NADP+ oxidoreductase | H(+) + UDP-N-acetyl-3-O-(1-carboxylatovinyl)-alpha-D-glucosamine + NADPH ⇌ NADP(+) + UDP-N-acetyl-alpha-D-muramate | intracellular | 1.1.1.158 | KPN_04350 | -
MNXR5459_i: UDP-glucuronate 4-epimerase | UDP-alpha-D-galacturonate ⇌ UDP-alpha-D-glucuronate(3-) | intracellular | 5.1.3.6 | KPN_02492 | -
MNXR55540_i: UTP:alpha-D-galactose-1-phosphate uridylyltransferase | H(+) + diphosphate(3-) + UDP-alpha-D-galactose ⇌ H(+) + UTP (3-) + alpha-D-galactose 1-phosphate(2-) | intracellular | 2.7.7.10 | KPN_00772 | -
MNXR32659_i: ATP:D-galactose 1-phosphotransferase | H(+) + alpha-D-galactose 1-phosphate(2-) + ADP ⇌ ATP + D-galactopyranose | intracellular | 2.7.1.6 | KPN_00771 | -
MNXR55977_i: UDP-N-acetyl-D-glucosamine 2-epimerase | H2O + UDP-N-acetyl-alpha-D-glucosamine(2-) ⇌ H(+) + UDP + N-acetyl-alpha-D-mannosamine | intracellular | 3.2.1.-, 3.2.1.183, 5.1.3.14 | KPN_04286 | -
MNXR5267_i: R07660 | H(+) + UDP-4-deoxy-4-formamido-beta-L-arabinose + (6S)-5,6,7,8-tetrahydrofolate ⇌ UDP-4-amino-4-deoxy-beta-L-arabinose + 10-formyltetrahydrofolate(2-) | intracellular | 2.1.2.13 | KPN_03845 | -
MNXR57352_i: UDP-4-deoxy-4-formamido-L-arabinose:undecaprenyl-phosphate 4-deoxy-4-formamido-L-arabinosyltransferase | UDP-4-deoxy-4-formamido-beta-L-arabinose + ditrans,octacis-undecaprenyl phosphate ⇌ 4-deoxy-4-formamido-alpha-L-arabinopyranosyl di-trans,octa-cis-undecaprenyl phosphate + UDP | intracellular | 2.4.2.-, 2.7.8.30, 2.7.8.- | KPN_03846 | -
MNXR55976_i: UDP-N-acetyl-D-glucosamine 2-epimerase | UDP-N-acetyl-alpha-D-glucosamine(2-) ⇌ UDP-N-acetyl-alpha-D-mannosamine | intracellular | 5.1.3.14 | KPN_04286 | -
MNXR55980_i: Phosphoenolpyruvate:UDP-N-acetyl-D-glucosamine 1-carboxyvinyl-transferase | UDP-N-acetyl-alpha-D-glucosamine(2-) + phosphoenolpyruvate ⇌ UDP-N-acetyl-3-O-(1-carboxylatovinyl)-alpha-D-glucosamine + phosphate | intracellular | 2.5.1.7 | KPN_03599 | -
MNXR55038_i: N-Acetyl-D-glucosamine 6-phosphate 2-epimerase | N-acetyl-D-glucosamine 6-phosphate ⇌ N-acetyl-D-mannosamine-6-phosphate | intracellular | 5.1.3.9 | KPN_03626 | -
MNXR393_i: N-acetylmuramate 6-phosphate hydro-lyase (N-acetyl-D-glucosamine 6-phosphate forming) | (R)-lactate + N-acetyl-D-glucosamine 6-phosphate ⇌ N-acetyl-beta-muramate 6-phosphate + H2O | intracellular | 4.2.1.126 | KPN_04043 | -
MNXR14817_i: D-xylose xylohydrolase | H2O + 1,4-beta-D-Xylan ⇌ D-xylose + 1,4-beta-D-Xylan | intracellular | 3.2.1.37 | KPN_04721 | -